One subsystem of modelKMX_SOD (edkerk/pcSecYeastSpecies), a genome-scale metabolic model of an organism or community that the file does not name: 21468 reactions and 269 genes (part 5 of 97).
The model file names no subsystems; reactions are grouped by the subsystem or pathway that their identifiers have in BiGG, VMH, KEGG or MetaCyc, so a group may be only a fragment of its pathway.

580. KLMA_20402_ERNG_FLI_NG_Cwh41p_complex ER Glycan trimming I
   H2O[endoplasmic reticulum] + KLMA_20402_G3M9 [endoplasmic reticulum] => D-glucose[endoplasmic reticulum] + KLMA_20402_G2M9 [endoplasmic reticulum]

581. KLMA_20402_ERNG_FLII_NG_Rot2p_complex ER Glycan trimming II
   H2O[endoplasmic reticulum] + KLMA_20402_G2M9 [endoplasmic reticulum] => D-glucose[endoplasmic reticulum] + KLMA_20402_G1M9 [endoplasmic reticulum]

582. KLMA_20402_ERNG_FLIII_NG_Rot2p_complex ER Glycan trimming III
   H2O[endoplasmic reticulum] + KLMA_20402_G1M9 [endoplasmic reticulum] => D-glucose[endoplasmic reticulum] + KLMA_20402_M9 [endoplasmic reticulum]

583. KLMA_20402_ERNG_FLIV_NG_Mns1p_complex ER demanosylation I
   H2O[endoplasmic reticulum] + KLMA_20402_M9 [endoplasmic reticulum] => D-mannose [endoplasmic reticulum] + KLMA_20402_M8 [endoplasmic reticulum]

584. KLMA_20402_M8_COPII_TransM_ERGL1B_sec_Sec12p_Sar1p_Sec23p_Sec24p_Bet1p_Bos1p_complex Pre budding complex forming for soluble proteins
   H2O[endoplasmic reticulum] + GTP [endoplasmic reticulum] + KLMA_20402_M8 [endoplasmic reticulum] => H+[endoplasmic reticulum] + GDP [endoplasmic reticulum] + phosphate [endoplasmic reticulum] + KLMA_20402_M8_COP_coated [endoplasmic reticulum]

585. KLMA_20402_M8_COPII_common_ERGLA_Sec12p_Sar1p_Sec23p_Sec24p_Erv29p COPII formation
   KLMA_20402_M8_COP_coated [endoplasmic reticulum] => KLMA 20402 M8 COP coated [cytoplasm]

586. KLMA_20402_M8_COPII_common_ERGLA_Ypt1p_Uso1p_bug1p_Bet3p_Bet5p_Trs20p_Trs23p_Trs31p_Trs33p COPII fusion
   H2O [cytoplasm] + GTP [cytoplasm] + KLMA 20402 M8 COP coated [cytoplasm] => H+ [cytoplasm] + phosphate [cytoplasm] + GDP [cytoplasm] + KLMA 20402 M8[Golgi] [Golgi]

587. KLMA 20402 M9 ERAD misfold sec Kar2p complex
   13 H2O[endoplasmic reticulum] + 13 ATP [endoplasmic reticulum] + KLMA_20402_M9 [endoplasmic reticulum] => 13 H+[endoplasmic reticulum] + 13 phosphate [endoplasmic reticulum] + 13 ADP [endoplasmic reticulum] + KLMA_20402_M9_misf [endoplasmic reticulum]

588. KLMA_20405_ERNG_NG_OSTC_complex ER N-glycosylation
   2 Glucose(3)Mannose(9)GlucoseNAc(2)-PP-dolichol [endoplasmic reticulum] + KLMA_20405 [endoplasmic reticulum] => 2 dolichyl phosphate[endoplasmic reticulum] + KLMA_20405_G3M9 [endoplasmic reticulum]

589. KLMA_20405_ERNG_FLI_NG_Cwh41p_complex ER Glycan trimming I
   2 H2O[endoplasmic reticulum] + KLMA_20405_G3M9 [endoplasmic reticulum] => 2 D-glucose[endoplasmic reticulum] + KLMA_20405_G2M9 [endoplasmic reticulum]

590. KLMA_20405_ERNG_FLII_NG_Rot2p_complex ER Glycan trimming II
   2 H2O[endoplasmic reticulum] + KLMA_20405_G2M9 [endoplasmic reticulum] => 2 D-glucose[endoplasmic reticulum] + KLMA_20405_G1M9 [endoplasmic reticulum]

591. KLMA_20405_ERNG_FLIII_NG_Rot2p_complex ER Glycan trimming III
   2 H2O[endoplasmic reticulum] + KLMA_20405_G1M9 [endoplasmic reticulum] => 2 D-glucose[endoplasmic reticulum] + KLMA_20405_M9 [endoplasmic reticulum]

592. KLMA_20405_ERNG_FLIV_NG_Mns1p_complex ER demanosylation I
   2 H2O[endoplasmic reticulum] + KLMA_20405_M9 [endoplasmic reticulum] => 2 D-mannose [endoplasmic reticulum] + KLMA_20405_M8 [endoplasmic reticulum]

593. KLMA_20405_M8_COPII_TransM_ERGL1B_sec_Sec12p_Sar1p_Sec23p_Sec24p_Bet1p_Bos1p_complex Pre budding complex forming for soluble proteins
   H2O[endoplasmic reticulum] + GTP [endoplasmic reticulum] + KLMA_20405_M8 [endoplasmic reticulum] => H+[endoplasmic reticulum] + GDP [endoplasmic reticulum] + phosphate [endoplasmic reticulum] + KLMA_20405_M8_COP_coated [endoplasmic reticulum]

594. KLMA_20405_M8_COPII_common_ERGLA_Sec12p_Sar1p_Sec23p_Sec24p_Erv29p COPII formation
   KLMA_20405_M8_COP_coated [endoplasmic reticulum] => KLMA 20405 M8 COP coated [cytoplasm]

595. KLMA_20405_M8_COPII_common_ERGLA_Ypt1p_Uso1p_bug1p_Bet3p_Bet5p_Trs20p_Trs23p_Trs31p_Trs33p COPII fusion
   H2O [cytoplasm] + GTP [cytoplasm] + KLMA 20405 M8 COP coated [cytoplasm] => H+ [cytoplasm] + phosphate [cytoplasm] + GDP [cytoplasm] + KLMA 20405 M8[Golgi] [Golgi]

596. KLMA 20405 M9 ERAD misfold sec Kar2p complex
   11 H2O[endoplasmic reticulum] + 11 ATP [endoplasmic reticulum] + KLMA_20405_M9 [endoplasmic reticulum] => 11 H+[endoplasmic reticulum] + 11 phosphate [endoplasmic reticulum] + 11 ADP [endoplasmic reticulum] + KLMA_20405_M9_misf [endoplasmic reticulum]

597. KLMA_20423_ERNG_NG_OSTC_complex ER N-glycosylation
   Glucose(3)Mannose(9)GlucoseNAc(2)-PP-dolichol [endoplasmic reticulum] + KLMA_20423 [endoplasmic reticulum] => dolichyl phosphate[endoplasmic reticulum] + KLMA_20423_G3M9 [endoplasmic reticulum]

598. KLMA_20423_ERNG_FLI_NG_Cwh41p_complex ER Glycan trimming I
   H2O[endoplasmic reticulum] + KLMA_20423_G3M9 [endoplasmic reticulum] => D-glucose[endoplasmic reticulum] + KLMA_20423_G2M9 [endoplasmic reticulum]

599. KLMA_20423_ERNG_FLII_NG_Rot2p_complex ER Glycan trimming II
   H2O[endoplasmic reticulum] + KLMA_20423_G2M9 [endoplasmic reticulum] => D-glucose[endoplasmic reticulum] + KLMA_20423_G1M9 [endoplasmic reticulum]

600. KLMA_20423_ERNG_FLIII_NG_Rot2p_complex ER Glycan trimming III
   H2O[endoplasmic reticulum] + KLMA_20423_G1M9 [endoplasmic reticulum] => D-glucose[endoplasmic reticulum] + KLMA_20423_M9 [endoplasmic reticulum]

601. KLMA_20423_ERNG_FLIV_NG_Mns1p_complex ER demanosylation I
   H2O[endoplasmic reticulum] + KLMA_20423_M9 [endoplasmic reticulum] => D-mannose [endoplasmic reticulum] + KLMA_20423_M8 [endoplasmic reticulum]

602. KLMA_20423_M8_COPII_TransM_ERGL1B_sec_Sec12p_Sar1p_Sec23p_Sec24p_Bet1p_Bos1p_complex Pre budding complex forming for soluble proteins
   H2O[endoplasmic reticulum] + GTP [endoplasmic reticulum] + KLMA_20423_M8 [endoplasmic reticulum] => H+[endoplasmic reticulum] + GDP [endoplasmic reticulum] + phosphate [endoplasmic reticulum] + KLMA_20423_M8_COP_coated [endoplasmic reticulum]

603. KLMA_20423_M8_COPII_common_ERGLA_Sec12p_Sar1p_Sec23p_Sec24p_Erv29p COPII formation
   KLMA_20423_M8_COP_coated [endoplasmic reticulum] => KLMA 20423 M8 COP coated [cytoplasm]

604. KLMA_20423_M8_COPII_common_ERGLA_Ypt1p_Uso1p_bug1p_Bet3p_Bet5p_Trs20p_Trs23p_Trs31p_Trs33p COPII fusion
   H2O [cytoplasm] + GTP [cytoplasm] + KLMA 20423 M8 COP coated [cytoplasm] => H+ [cytoplasm] + phosphate [cytoplasm] + GDP [cytoplasm] + KLMA 20423 M8[Golgi] [Golgi]

605. KLMA 20423 M9 ERAD misfold sec Kar2p complex
   12 H2O[endoplasmic reticulum] + 12 ATP [endoplasmic reticulum] + KLMA_20423_M9 [endoplasmic reticulum] => 12 H+[endoplasmic reticulum] + 12 phosphate [endoplasmic reticulum] + 12 ADP [endoplasmic reticulum] + KLMA_20423_M9_misf [endoplasmic reticulum]

606. KLMA_20468_OG_M1_ERNG_NG_OSTC_complex ER N-glycosylation
   3 Glucose(3)Mannose(9)GlucoseNAc(2)-PP-dolichol [endoplasmic reticulum] + KLMA_20468_OG_M1 [endoplasmic reticulum] => 3 dolichyl phosphate[endoplasmic reticulum] + KLMA_20468_OG_M1_G3M9 [endoplasmic reticulum]

607. KLMA_20468_OG_M1_ERNG_FLI_NG_Cwh41p_complex ER Glycan trimming I
   3 H2O[endoplasmic reticulum] + KLMA_20468_OG_M1_G3M9 [endoplasmic reticulum] => 3 D-glucose[endoplasmic reticulum] + KLMA_20468_OG_M1_G2M9 [endoplasmic reticulum]

608. KLMA_20468_OG_M1_ERNG_FLII_NG_Rot2p_complex ER Glycan trimming II
   3 H2O[endoplasmic reticulum] + KLMA_20468_OG_M1_G2M9 [endoplasmic reticulum] => 3 D-glucose[endoplasmic reticulum] + KLMA_20468_OG_M1_G1M9 [endoplasmic reticulum]

609. KLMA_20468_OG_M1_ERNG_FLIII_NG_Rot2p_complex ER Glycan trimming III
   3 H2O[endoplasmic reticulum] + KLMA_20468_OG_M1_G1M9 [endoplasmic reticulum] => 3 D-glucose[endoplasmic reticulum] + KLMA_20468_OG_M1_M9 [endoplasmic reticulum]

610. KLMA_20468_OG_M1_ERNG_FLIV_NG_Mns1p_complex ER demanosylation I
   3 H2O[endoplasmic reticulum] + KLMA_20468_OG_M1_M9 [endoplasmic reticulum] => 3 D-mannose [endoplasmic reticulum] + KLMA_20468_OG_M1_M8 [endoplasmic reticulum]

611. KLMA_20468_OG_M1_M8_s_COPII_normal_ERGL1A_sec_Sec12p_Sar1p_Sec23p_Sec24p_Erv29p_Bet1p_Bos1p_complex Pre budding complex forming for soluble proteins
   H2O[endoplasmic reticulum] + GTP [endoplasmic reticulum] + KLMA_20468_OG_M1_M8 [endoplasmic reticulum] => H+[endoplasmic reticulum] + GDP [endoplasmic reticulum] + phosphate [endoplasmic reticulum] + KLMA_20468_OG_M1_M8_COP_coated [endoplasmic reticulum]

612. KLMA_20468_OG_M1_M8_COPII_common_ERGLA_Sec12p_Sar1p_Sec23p_Sec24p_Erv29p COPII formation
   KLMA_20468_OG_M1_M8_COP_coated [endoplasmic reticulum] => KLMA 20468 OG M1 M8 COP coated [cytoplasm]

613. KLMA_20468_OG_M1_M8_COPII_common_ERGLA_Ypt1p_Uso1p_bug1p_Bet3p_Bet5p_Trs20p_Trs23p_Trs31p_Trs33p COPII fusion
   H2O [cytoplasm] + GTP [cytoplasm] + KLMA 20468 OG M1 M8 COP coated [cytoplasm] => H+ [cytoplasm] + phosphate [cytoplasm] + GDP [cytoplasm] + KLMA 20468 OG M1 M8[Golgi] [Golgi]

614. KLMA 20468 OG M1 M9 ERAD misfold sec Kar2p complex
   7 H2O[endoplasmic reticulum] + 7 ATP [endoplasmic reticulum] + KLMA_20468_OG_M1_M9 [endoplasmic reticulum] => 7 H+[endoplasmic reticulum] + 7 phosphate [endoplasmic reticulum] + 7 ADP [endoplasmic reticulum] + KLMA_20468_OG_M1_M9_misf [endoplasmic reticulum]

615. KLMA_20471_OG_M1_ERNG_NG_OSTC_complex ER N-glycosylation
   7 Glucose(3)Mannose(9)GlucoseNAc(2)-PP-dolichol [endoplasmic reticulum] + KLMA_20471_OG_M1 [endoplasmic reticulum] => 7 dolichyl phosphate[endoplasmic reticulum] + KLMA_20471_OG_M1_G3M9 [endoplasmic reticulum]

616. KLMA_20471_OG_M1_ERNG_FLI_NG_Cwh41p_complex ER Glycan trimming I
   7 H2O[endoplasmic reticulum] + KLMA_20471_OG_M1_G3M9 [endoplasmic reticulum] => 7 D-glucose[endoplasmic reticulum] + KLMA_20471_OG_M1_G2M9 [endoplasmic reticulum]

617. KLMA_20471_OG_M1_ERNG_FLII_NG_Rot2p_complex ER Glycan trimming II
   7 H2O[endoplasmic reticulum] + KLMA_20471_OG_M1_G2M9 [endoplasmic reticulum] => 7 D-glucose[endoplasmic reticulum] + KLMA_20471_OG_M1_G1M9 [endoplasmic reticulum]

618. KLMA_20471_OG_M1_ERNG_FLIII_NG_Rot2p_complex ER Glycan trimming III
   7 H2O[endoplasmic reticulum] + KLMA_20471_OG_M1_G1M9 [endoplasmic reticulum] => 7 D-glucose[endoplasmic reticulum] + KLMA_20471_OG_M1_M9 [endoplasmic reticulum]

619. KLMA_20471_OG_M1_ERNG_FLIV_NG_Mns1p_complex ER demanosylation I
   7 H2O[endoplasmic reticulum] + KLMA_20471_OG_M1_M9 [endoplasmic reticulum] => 7 D-mannose [endoplasmic reticulum] + KLMA_20471_OG_M1_M8 [endoplasmic reticulum]

620. KLMA_20471_OG_M1_M8_COPII_TransM_ERGL1B_sec_Sec12p_Sar1p_Sec23p_Sec24p_Bet1p_Bos1p_complex Pre budding complex forming for soluble proteins
   H2O[endoplasmic reticulum] + GTP [endoplasmic reticulum] + KLMA_20471_OG_M1_M8 [endoplasmic reticulum] => H+[endoplasmic reticulum] + GDP [endoplasmic reticulum] + phosphate [endoplasmic reticulum] + KLMA_20471_OG_M1_M8_COP_coated [endoplasmic reticulum]

621. KLMA_20471_OG_M1_M8_COPII_common_ERGLA_Sec12p_Sar1p_Sec23p_Sec24p_Erv29p COPII formation
   KLMA_20471_OG_M1_M8_COP_coated [endoplasmic reticulum] => KLMA 20471 OG M1 M8 COP coated [cytoplasm]

622. KLMA_20471_OG_M1_M8_COPII_common_ERGLA_Ypt1p_Uso1p_bug1p_Bet3p_Bet5p_Trs20p_Trs23p_Trs31p_Trs33p COPII fusion
   H2O [cytoplasm] + GTP [cytoplasm] + KLMA 20471 OG M1 M8 COP coated [cytoplasm] => H+ [cytoplasm] + phosphate [cytoplasm] + GDP [cytoplasm] + KLMA 20471 OG M1 M8[Golgi] [Golgi]

623. KLMA 20471 OG M1 M9 ERAD misfold sec Kar2p complex
   26 H2O[endoplasmic reticulum] + 26 ATP [endoplasmic reticulum] + KLMA_20471_OG_M1_M9 [endoplasmic reticulum] => 26 H+[endoplasmic reticulum] + 26 phosphate [endoplasmic reticulum] + 26 ADP [endoplasmic reticulum] + KLMA_20471_OG_M1_M9_misf [endoplasmic reticulum]

624. KLMA_20485_ERNG_NG_OSTC_complex ER N-glycosylation
   Glucose(3)Mannose(9)GlucoseNAc(2)-PP-dolichol [endoplasmic reticulum] + KLMA_20485 [endoplasmic reticulum] => dolichyl phosphate[endoplasmic reticulum] + KLMA_20485_G3M9 [endoplasmic reticulum]

625. KLMA_20485_ERNG_FLI_NG_Cwh41p_complex ER Glycan trimming I
   H2O[endoplasmic reticulum] + KLMA_20485_G3M9 [endoplasmic reticulum] => D-glucose[endoplasmic reticulum] + KLMA_20485_G2M9 [endoplasmic reticulum]

626. KLMA_20485_ERNG_FLII_NG_Rot2p_complex ER Glycan trimming II
   H2O[endoplasmic reticulum] + KLMA_20485_G2M9 [endoplasmic reticulum] => D-glucose[endoplasmic reticulum] + KLMA_20485_G1M9 [endoplasmic reticulum]

627. KLMA_20485_ERNG_FLIII_NG_Rot2p_complex ER Glycan trimming III
   H2O[endoplasmic reticulum] + KLMA_20485_G1M9 [endoplasmic reticulum] => D-glucose[endoplasmic reticulum] + KLMA_20485_M9 [endoplasmic reticulum]

628. KLMA_20485_ERNG_FLIV_NG_Mns1p_complex ER demanosylation I
   H2O[endoplasmic reticulum] + KLMA_20485_M9 [endoplasmic reticulum] => D-mannose [endoplasmic reticulum] + KLMA_20485_M8 [endoplasmic reticulum]

629. KLMA_20485_M8_s_COPII_normal_ERGL1A_sec_Sec12p_Sar1p_Sec23p_Sec24p_Erv29p_Bet1p_Bos1p_complex Pre budding complex forming for soluble proteins
   H2O[endoplasmic reticulum] + GTP [endoplasmic reticulum] + KLMA_20485_M8 [endoplasmic reticulum] => H+[endoplasmic reticulum] + GDP [endoplasmic reticulum] + phosphate [endoplasmic reticulum] + KLMA_20485_M8_COP_coated [endoplasmic reticulum]

630. KLMA_20485_M8_COPII_common_ERGLA_Sec12p_Sar1p_Sec23p_Sec24p_Erv29p COPII formation
   KLMA_20485_M8_COP_coated [endoplasmic reticulum] => KLMA 20485 M8 COP coated [cytoplasm]

631. KLMA_20485_M8_COPII_common_ERGLA_Ypt1p_Uso1p_bug1p_Bet3p_Bet5p_Trs20p_Trs23p_Trs31p_Trs33p COPII fusion
   H2O [cytoplasm] + GTP [cytoplasm] + KLMA 20485 M8 COP coated [cytoplasm] => H+ [cytoplasm] + phosphate [cytoplasm] + GDP [cytoplasm] + KLMA 20485 M8[Golgi] [Golgi]

632. KLMA 20485 M9 ERAD misfold sec Kar2p complex
   7 H2O[endoplasmic reticulum] + 7 ATP [endoplasmic reticulum] + KLMA_20485_M9 [endoplasmic reticulum] => 7 H+[endoplasmic reticulum] + 7 phosphate [endoplasmic reticulum] + 7 ADP [endoplasmic reticulum] + KLMA_20485_M9_misf [endoplasmic reticulum]

633. KLMA 10216 OG M1 cycle accumulation sec acc kar2p complex
   140 H2O[endoplasmic reticulum] + 140 ATP [endoplasmic reticulum] + KLMA_10216_OG_M1_misf2 [endoplasmic reticulum] => 140 H+[endoplasmic reticulum] + 140 phosphate [endoplasmic reticulum] + 140 ADP [endoplasmic reticulum] + KLMA_10216_OG_M1_misfolding_acc [endoplasmic reticulum]

634. KLMA_10216_OG_M1_s_COPII_normal_ERGL1A_sec_Sec12p_Sar1p_Sec23p_Sec24p_Erv29p_Bet1p_Bos1p_complex Pre budding complex forming for soluble proteins
   H2O[endoplasmic reticulum] + GTP [endoplasmic reticulum] + KLMA_10216_OG_M1 [endoplasmic reticulum] => H+[endoplasmic reticulum] + GDP [endoplasmic reticulum] + phosphate [endoplasmic reticulum] + KLMA_10216_OG_M1_COP_coated [endoplasmic reticulum]

635. KLMA_10216_OG_M1_COPII_common_ERGLA_Sec12p_Sar1p_Sec23p_Sec24p_Erv29p COPII formation
   KLMA_10216_OG_M1_COP_coated [endoplasmic reticulum] => KLMA 10216 OG M1 COP coated [cytoplasm]

636. KLMA_10216_OG_M1_COPII_common_ERGLA_Ypt1p_Uso1p_bug1p_Bet3p_Bet5p_Trs20p_Trs23p_Trs31p_Trs33p COPII fusion
   H2O [cytoplasm] + GTP [cytoplasm] + KLMA 10216 OG M1 COP coated [cytoplasm] => H+ [cytoplasm] + phosphate [cytoplasm] + GDP [cytoplasm] + KLMA 10216 OG M1[Golgi] [Golgi]

637. KLMA_10231_OG_M1_M9_ER demanosylation_s_ERAD3A_sec_Mns1p_complex
   4 H2O[endoplasmic reticulum] + KLMA_10231_OG_M1_M9_misf_G1 [endoplasmic reticulum] => 4 D-mannose [endoplasmic reticulum] + KLMA_10231_OG_M1_M9_misf_G2 [endoplasmic reticulum]

638. KLMA_10231_OG_M1_M9_ERNG_FL_NG_Htm1p_Pdi1P complex ER demanosylation
   4 H2O[endoplasmic reticulum] + KLMA_10231_OG_M1_M9_misf_G2 [endoplasmic reticulum] => 4 D-mannose [endoplasmic reticulum] + KLMA_10231_OG_M1_M9_misf_G3 [endoplasmic reticulum]

639. KLMA 10231 OG M1 M9 cycle accumulation sec acc kar2p complex
   150 H2O[endoplasmic reticulum] + 150 ATP [endoplasmic reticulum] + KLMA_10231_OG_M1_M9_misf2 [endoplasmic reticulum] => 150 H+[endoplasmic reticulum] + 150 phosphate [endoplasmic reticulum] + 150 ADP [endoplasmic reticulum] + KLMA_10231_OG_M1_M9_misfolding_acc [endoplasmic reticulum]

640. KLMA_10234_M9_ER demanosylation_s_ERAD3A_sec_Mns1p_complex
   H2O[endoplasmic reticulum] + KLMA_10234_M9_misf_G1 [endoplasmic reticulum] => D-mannose [endoplasmic reticulum] + KLMA_10234_M9_misf_G2 [endoplasmic reticulum]

641. KLMA_10234_M9_ERNG_FL_NG_Htm1p_Pdi1P complex ER demanosylation
   H2O[endoplasmic reticulum] + KLMA_10234_M9_misf_G2 [endoplasmic reticulum] => D-mannose [endoplasmic reticulum] + KLMA_10234_M9_misf_G3 [endoplasmic reticulum]

642. KLMA 10234 M9 cycle accumulation sec acc kar2p complex
   110 H2O[endoplasmic reticulum] + 110 ATP [endoplasmic reticulum] + KLMA_10234_M9_misf2 [endoplasmic reticulum] => 110 H+[endoplasmic reticulum] + 110 phosphate [endoplasmic reticulum] + 110 ADP [endoplasmic reticulum] + KLMA_10234_M9_misfolding_acc [endoplasmic reticulum]

643. KLMA 10244 ERAD misfold sec Kar2p complex
   12 H2O[endoplasmic reticulum] + 12 ATP [endoplasmic reticulum] + KLMA_10244 [endoplasmic reticulum] => 12 H+[endoplasmic reticulum] + 12 phosphate [endoplasmic reticulum] + 12 ADP [endoplasmic reticulum] + KLMA_10244_misf [endoplasmic reticulum]

644. KLMA 10244 cycle accumulation sec acc kar2p complex
   120 H2O[endoplasmic reticulum] + 120 ATP [endoplasmic reticulum] + KLMA_10244_misf2 [endoplasmic reticulum] => 120 H+[endoplasmic reticulum] + 120 phosphate [endoplasmic reticulum] + 120 ADP [endoplasmic reticulum] + KLMA_10244_misfolding_acc [endoplasmic reticulum]

645. KLMA_10244_COPII_TransM_ERGL1B_sec_Sec12p_Sar1p_Sec23p_Sec24p_Bet1p_Bos1p_complex Pre budding complex forming for soluble proteins
   H2O[endoplasmic reticulum] + GTP [endoplasmic reticulum] + KLMA_10244 [endoplasmic reticulum] => H+[endoplasmic reticulum] + GDP [endoplasmic reticulum] + phosphate [endoplasmic reticulum] + KLMA_10244_COP_coated [endoplasmic reticulum]

646. KLMA_10244_COPII_common_ERGLA_Sec12p_Sar1p_Sec23p_Sec24p_Erv29p COPII formation
   KLMA_10244_COP_coated [endoplasmic reticulum] => KLMA 10244 COP coated [cytoplasm]

647. KLMA_10244_COPII_common_ERGLA_Ypt1p_Uso1p_bug1p_Bet3p_Bet5p_Trs20p_Trs23p_Trs31p_Trs33p COPII fusion
   H2O [cytoplasm] + GTP [cytoplasm] + KLMA 10244 COP coated [cytoplasm] => H+ [cytoplasm] + phosphate [cytoplasm] + GDP [cytoplasm] + KLMA_10244[Golgi] [Golgi]

648. KLMA_10257_M9_ER demanosylation_s_ERAD3A_sec_Mns1p_complex
   2 H2O[endoplasmic reticulum] + KLMA_10257_M9_misf_G1 [endoplasmic reticulum] => 2 D-mannose [endoplasmic reticulum] + KLMA_10257_M9_misf_G2 [endoplasmic reticulum]

649. KLMA_10257_M9_ERNG_FL_NG_Htm1p_Pdi1P complex ER demanosylation
   2 H2O[endoplasmic reticulum] + KLMA_10257_M9_misf_G2 [endoplasmic reticulum] => 2 D-mannose [endoplasmic reticulum] + KLMA_10257_M9_misf_G3 [endoplasmic reticulum]

650. KLMA 10257 M9 cycle accumulation sec acc kar2p complex
   130 H2O[endoplasmic reticulum] + 130 ATP [endoplasmic reticulum] + KLMA_10257_M9_misf2 [endoplasmic reticulum] => 130 H+[endoplasmic reticulum] + 130 phosphate [endoplasmic reticulum] + 130 ADP [endoplasmic reticulum] + KLMA_10257_M9_misfolding_acc [endoplasmic reticulum]

651. KLMA_10260_GPI_removal of the unsaturated acyl chain at the sn-2 position of diacylglycerol to form lyso-GPI_Per1p
   H2O[endoplasmic reticulum] + KLMA_10260_GPI_G2 [endoplasmic reticulum] => oleate [endoplasmic reticulum] + KLMA_10260_GPI_G3 [endoplasmic reticulum]

652. KLMA_10260_GPI_C26 saturated acyl chain is transferred to the sn-2 position_Gup1p
   hexacosanoyl-CoA [endoplasmic reticulum] + KLMA_10260_GPI_G3 [endoplasmic reticulum] => H+[endoplasmic reticulum] + coenzyme A[endoplasmic reticulum] + KLMA_10260_GPI_G4 [endoplasmic reticulum]

653. KLMA_10260_GPI_the lipid moiety is further changed to ceramide consisting of PHS with a hydroxy-C26 fatty acid_Cwh43p_Gpi7p_Mcd4p_complex
   ceramide-3(C26) [endoplasmic reticulum] + KLMA_10260_GPI_G4 [endoplasmic reticulum] => 1,2-diacyl-sn-glycerol[endoplasmic reticulum] + KLMA_10260_GPI_G5 [endoplasmic reticulum]

654. KLMA_10260_GPI_removes a PEtN on the second mannose_Ted1p
   H2O[endoplasmic reticulum] + KLMA_10260_GPI_G5 [endoplasmic reticulum] => O-phosphoethanolamine [endoplasmic reticulum] + KLMA_10260_GPI_G6 [endoplasmic reticulum]

655. O-phosphoethanolamine transporting out er
   O-phosphoethanolamine [endoplasmic reticulum] => O-phosphoethanolamine [cytoplasm]

656. DAG(16:0,26:0) transport
   1,2-diacyl-sn-glycerol[endoplasmic reticulum] => 1,2-diacyl-sn-glycerol [lipid particle]

657. transport 1,2-diacyl-sn-glycerol[c]to[er]
   1,2-diacyl-sn-glycerol [cytoplasm] <=> 1,2-diacyl-sn-glycerol[endoplasmic reticulum]

658. transport 1,2-diacyl-sn-glycerol[er]to[erm]
   1,2-diacyl-sn-glycerol[endoplasmic reticulum] <=> 1,2-diacyl-sn-glycerol [endoplasmic reticulum membrane]

659. KLMA_10260_GPI_G6_M9_ER demanosylation_s_ERAD3A_sec_Mns1p_complex
   14 H2O[endoplasmic reticulum] + KLMA_10260_GPI_G6_M9_misf_G1 [endoplasmic reticulum] => 14 D-mannose [endoplasmic reticulum] + KLMA_10260_GPI_G6_M9_misf_G2 [endoplasmic reticulum]

660. KLMA_10260_GPI_G6_M9_ERNG_FL_NG_Htm1p_Pdi1P complex ER demanosylation
   14 H2O[endoplasmic reticulum] + KLMA_10260_GPI_G6_M9_misf_G2 [endoplasmic reticulum] => 14 D-mannose [endoplasmic reticulum] + KLMA_10260_GPI_G6_M9_misf_G3 [endoplasmic reticulum]

661. KLMA 10260 GPI G6 M9 GPImisfoldII
   H2O[endoplasmic reticulum] + KLMA_10260_GPI_G6_M9_misf_G3 [endoplasmic reticulum] => 6-O-2-O-alpha-D-mannosyl-(1-2)-{alpha-D-mannosyl-2-O-((2-aminoethyl)phosphoryl)-(1-2)-alpha-D-mannosyl-(1-6)-2-O-((2-aminoethyl)phosphoryl)-alpha-D-mannosyl-(1-4)-alpha-D-glucosaminyl}-O-inositol-P-ceramide C (C26) [endoplasmic reticulum] + KLMA_10260_GPI_G6_M9_misf_G4 [endoplasmic reticulum]

662. KLMA_10689_GPI_GPI transfer using sugar and lipid dispatched from misfolded GPI protein_GPIR_complex
   6-O-2-O-alpha-D-mannosyl-(1-2)-{alpha-D-mannosyl-2-O-((2-aminoethyl)phosphoryl)-(1-2)-alpha-D-mannosyl-(1-6)-2-O-((2-aminoethyl)phosphoryl)-alpha-D-mannosyl-(1-4)-alpha-D-glucosaminyl}-O-inositol-P-ceramide C (C26) [endoplasmic reticulum] + KLMA_10689 [endoplasmic reticulum] => H2O[endoplasmic reticulum] + KLMA_10689_GPI_G6 [endoplasmic reticulum]

663. KLMA 10260 GPI G6 M9 cycle accumulation sec acc kar2p complex
   160 H2O[endoplasmic reticulum] + 160 ATP [endoplasmic reticulum] + KLMA_10260_GPI_G6_M9_misf2 [endoplasmic reticulum] => 160 H+[endoplasmic reticulum] + 160 phosphate [endoplasmic reticulum] + 160 ADP [endoplasmic reticulum] + KLMA_10260_GPI_G6_M9_misfolding_acc [endoplasmic reticulum]

664. KLMA_10289_OG_M1_M9_ER demanosylation_s_ERAD3A_sec_Mns1p_complex
   6 H2O[endoplasmic reticulum] + KLMA_10289_OG_M1_M9_misf_G1 [endoplasmic reticulum] => 6 D-mannose [endoplasmic reticulum] + KLMA_10289_OG_M1_M9_misf_G2 [endoplasmic reticulum]

665. KLMA_10289_OG_M1_M9_ERNG_FL_NG_Htm1p_Pdi1P complex ER demanosylation
   6 H2O[endoplasmic reticulum] + KLMA_10289_OG_M1_M9_misf_G2 [endoplasmic reticulum] => 6 D-mannose [endoplasmic reticulum] + KLMA_10289_OG_M1_M9_misf_G3 [endoplasmic reticulum]

666. KLMA 10289 OG M1 M9 cycle accumulation sec acc kar2p complex
   130 H2O[endoplasmic reticulum] + 130 ATP [endoplasmic reticulum] + KLMA_10289_OG_M1_M9_misf2 [endoplasmic reticulum] => 130 H+[endoplasmic reticulum] + 130 phosphate [endoplasmic reticulum] + 130 ADP [endoplasmic reticulum] + KLMA_10289_OG_M1_M9_misfolding_acc [endoplasmic reticulum]

667. KLMA_10295_M9_ER demanosylation_s_ERAD3A_sec_Mns1p_complex
   2 H2O[endoplasmic reticulum] + KLMA_10295_M9_misf_G1 [endoplasmic reticulum] => 2 D-mannose [endoplasmic reticulum] + KLMA_10295_M9_misf_G2 [endoplasmic reticulum]

668. KLMA_10295_M9_ERNG_FL_NG_Htm1p_Pdi1P complex ER demanosylation
   2 H2O[endoplasmic reticulum] + KLMA_10295_M9_misf_G2 [endoplasmic reticulum] => 2 D-mannose [endoplasmic reticulum] + KLMA_10295_M9_misf_G3 [endoplasmic reticulum]

669. KLMA 10295 M9 cycle accumulation sec acc kar2p complex
   120 H2O[endoplasmic reticulum] + 120 ATP [endoplasmic reticulum] + KLMA_10295_M9_misf2 [endoplasmic reticulum] => 120 H+[endoplasmic reticulum] + 120 phosphate [endoplasmic reticulum] + 120 ADP [endoplasmic reticulum] + KLMA_10295_M9_misfolding_acc [endoplasmic reticulum]

670. KLMA_10298_OG_M1_M9_ER demanosylation_s_ERAD3A_sec_Mns1p_complex
   H2O[endoplasmic reticulum] + KLMA_10298_OG_M1_M9_misf_G1 [endoplasmic reticulum] => D-mannose [endoplasmic reticulum] + KLMA_10298_OG_M1_M9_misf_G2 [endoplasmic reticulum]

671. KLMA_10298_OG_M1_M9_ERNG_FL_NG_Htm1p_Pdi1P complex ER demanosylation
   H2O[endoplasmic reticulum] + KLMA_10298_OG_M1_M9_misf_G2 [endoplasmic reticulum] => D-mannose [endoplasmic reticulum] + KLMA_10298_OG_M1_M9_misf_G3 [endoplasmic reticulum]

672. KLMA 10298 OG M1 M9 cycle accumulation sec acc kar2p complex
   130 H2O[endoplasmic reticulum] + 130 ATP [endoplasmic reticulum] + KLMA_10298_OG_M1_M9_misf2 [endoplasmic reticulum] => 130 H+[endoplasmic reticulum] + 130 phosphate [endoplasmic reticulum] + 130 ADP [endoplasmic reticulum] + KLMA_10298_OG_M1_M9_misfolding_acc [endoplasmic reticulum]

673. KLMA_10311_OG_M1_M9_ER demanosylation_s_ERAD3A_sec_Mns1p_complex
   H2O[endoplasmic reticulum] + KLMA_10311_OG_M1_M9_misf_G1 [endoplasmic reticulum] => D-mannose [endoplasmic reticulum] + KLMA_10311_OG_M1_M9_misf_G2 [endoplasmic reticulum]

674. KLMA_10311_OG_M1_M9_ERNG_FL_NG_Htm1p_Pdi1P complex ER demanosylation
   H2O[endoplasmic reticulum] + KLMA_10311_OG_M1_M9_misf_G2 [endoplasmic reticulum] => D-mannose [endoplasmic reticulum] + KLMA_10311_OG_M1_M9_misf_G3 [endoplasmic reticulum]

675. KLMA 10311 OG M1 M9 cycle accumulation sec acc kar2p complex
   130 H2O[endoplasmic reticulum] + 130 ATP [endoplasmic reticulum] + KLMA_10311_OG_M1_M9_misf2 [endoplasmic reticulum] => 130 H+[endoplasmic reticulum] + 130 phosphate [endoplasmic reticulum] + 130 ADP [endoplasmic reticulum] + KLMA_10311_OG_M1_M9_misfolding_acc [endoplasmic reticulum]

676. KLMA 10342 ERAD misfold sec Kar2p complex
   10 H2O[endoplasmic reticulum] + 10 ATP [endoplasmic reticulum] + KLMA_10342 [endoplasmic reticulum] => 10 H+[endoplasmic reticulum] + 10 phosphate [endoplasmic reticulum] + 10 ADP [endoplasmic reticulum] + KLMA_10342_misf [endoplasmic reticulum]

677. KLMA 10342 cycle accumulation sec acc kar2p complex
   100 H2O[endoplasmic reticulum] + 100 ATP [endoplasmic reticulum] + KLMA_10342_misf2 [endoplasmic reticulum] => 100 H+[endoplasmic reticulum] + 100 phosphate [endoplasmic reticulum] + 100 ADP [endoplasmic reticulum] + KLMA_10342_misfolding_acc [endoplasmic reticulum]

678. KLMA_10342_COPII_TransM_ERGL1B_sec_Sec12p_Sar1p_Sec23p_Sec24p_Bet1p_Bos1p_complex Pre budding complex forming for soluble proteins
   H2O[endoplasmic reticulum] + GTP [endoplasmic reticulum] + KLMA_10342 [endoplasmic reticulum] => H+[endoplasmic reticulum] + GDP [endoplasmic reticulum] + phosphate [endoplasmic reticulum] + KLMA_10342_COP_coated [endoplasmic reticulum]

679. KLMA_10342_COPII_common_ERGLA_Sec12p_Sar1p_Sec23p_Sec24p_Erv29p COPII formation
   KLMA_10342_COP_coated [endoplasmic reticulum] => KLMA 10342 COP coated [cytoplasm]

680. KLMA_10342_COPII_common_ERGLA_Ypt1p_Uso1p_bug1p_Bet3p_Bet5p_Trs20p_Trs23p_Trs31p_Trs33p COPII fusion
   H2O [cytoplasm] + GTP [cytoplasm] + KLMA 10342 COP coated [cytoplasm] => H+ [cytoplasm] + phosphate [cytoplasm] + GDP [cytoplasm] + KLMA_10342[Golgi] [Golgi]

681. KLMA_10350_M9_ER demanosylation_s_ERAD3A_sec_Mns1p_complex
   3 H2O[endoplasmic reticulum] + KLMA_10350_M9_misf_G1 [endoplasmic reticulum] => 3 D-mannose [endoplasmic reticulum] + KLMA_10350_M9_misf_G2 [endoplasmic reticulum]

682. KLMA_10350_M9_ERNG_FL_NG_Htm1p_Pdi1P complex ER demanosylation
   3 H2O[endoplasmic reticulum] + KLMA_10350_M9_misf_G2 [endoplasmic reticulum] => 3 D-mannose [endoplasmic reticulum] + KLMA_10350_M9_misf_G3 [endoplasmic reticulum]

683. KLMA 10350 M9 cycle accumulation sec acc kar2p complex
   110 H2O[endoplasmic reticulum] + 110 ATP [endoplasmic reticulum] + KLMA_10350_M9_misf2 [endoplasmic reticulum] => 110 H+[endoplasmic reticulum] + 110 phosphate [endoplasmic reticulum] + 110 ADP [endoplasmic reticulum] + KLMA_10350_M9_misfolding_acc [endoplasmic reticulum]

684. KLMA 10353 ERAD misfold sec Kar2p complex
   4 H2O[endoplasmic reticulum] + 4 ATP [endoplasmic reticulum] + KLMA_10353 [endoplasmic reticulum] => 4 H+[endoplasmic reticulum] + 4 phosphate [endoplasmic reticulum] + 4 ADP [endoplasmic reticulum] + KLMA_10353_misf [endoplasmic reticulum]

685. KLMA 10353 cycle accumulation sec acc kar2p complex
   40 H2O[endoplasmic reticulum] + 40 ATP [endoplasmic reticulum] + KLMA_10353_misf2 [endoplasmic reticulum] => 40 H+[endoplasmic reticulum] + 40 phosphate [endoplasmic reticulum] + 40 ADP [endoplasmic reticulum] + KLMA_10353_misfolding_acc [endoplasmic reticulum]

686. KLMA_10353_COPII_TransM_ERGL1B_sec_Sec12p_Sar1p_Sec23p_Sec24p_Bet1p_Bos1p_complex Pre budding complex forming for soluble proteins
   H2O[endoplasmic reticulum] + GTP [endoplasmic reticulum] + KLMA_10353 [endoplasmic reticulum] => H+[endoplasmic reticulum] + GDP [endoplasmic reticulum] + phosphate [endoplasmic reticulum] + KLMA_10353_COP_coated [endoplasmic reticulum]

687. KLMA_10353_COPII_common_ERGLA_Sec12p_Sar1p_Sec23p_Sec24p_Erv29p COPII formation
   KLMA_10353_COP_coated [endoplasmic reticulum] => KLMA 10353 COP coated [cytoplasm]

688. KLMA_10353_COPII_common_ERGLA_Ypt1p_Uso1p_bug1p_Bet3p_Bet5p_Trs20p_Trs23p_Trs31p_Trs33p COPII fusion
   H2O [cytoplasm] + GTP [cytoplasm] + KLMA 10353 COP coated [cytoplasm] => H+ [cytoplasm] + phosphate [cytoplasm] + GDP [cytoplasm] + KLMA_10353[Golgi] [Golgi]

689. KLMA_10370_OG_M1_M9_ER demanosylation_s_ERAD3A_sec_Mns1p_complex
   2 H2O[endoplasmic reticulum] + KLMA_10370_OG_M1_M9_misf_G1 [endoplasmic reticulum] => 2 D-mannose [endoplasmic reticulum] + KLMA_10370_OG_M1_M9_misf_G2 [endoplasmic reticulum]

690. KLMA_10370_OG_M1_M9_ERNG_FL_NG_Htm1p_Pdi1P complex ER demanosylation
   2 H2O[endoplasmic reticulum] + KLMA_10370_OG_M1_M9_misf_G2 [endoplasmic reticulum] => 2 D-mannose [endoplasmic reticulum] + KLMA_10370_OG_M1_M9_misf_G3 [endoplasmic reticulum]

691. KLMA 10370 OG M1 M9 cycle accumulation sec acc kar2p complex
   110 H2O[endoplasmic reticulum] + 110 ATP [endoplasmic reticulum] + KLMA_10370_OG_M1_M9_misf2 [endoplasmic reticulum] => 110 H+[endoplasmic reticulum] + 110 phosphate [endoplasmic reticulum] + 110 ADP [endoplasmic reticulum] + KLMA_10370_OG_M1_M9_misfolding_acc [endoplasmic reticulum]

692. KLMA 10386 ERAD misfold sec Kar2p complex
   14 H2O[endoplasmic reticulum] + 14 ATP [endoplasmic reticulum] + KLMA_10386 [endoplasmic reticulum] => 14 H+[endoplasmic reticulum] + 14 phosphate [endoplasmic reticulum] + 14 ADP [endoplasmic reticulum] + KLMA_10386_misf [endoplasmic reticulum]

693. KLMA 10386 cycle accumulation sec acc kar2p complex
   140 H2O[endoplasmic reticulum] + 140 ATP [endoplasmic reticulum] + KLMA_10386_misf2 [endoplasmic reticulum] => 140 H+[endoplasmic reticulum] + 140 phosphate [endoplasmic reticulum] + 140 ADP [endoplasmic reticulum] + KLMA_10386_misfolding_acc [endoplasmic reticulum]

694. KLMA_10386_COPII_TransM_ERGL1B_sec_Sec12p_Sar1p_Sec23p_Sec24p_Bet1p_Bos1p_complex Pre budding complex forming for soluble proteins
   H2O[endoplasmic reticulum] + GTP [endoplasmic reticulum] + KLMA_10386 [endoplasmic reticulum] => H+[endoplasmic reticulum] + GDP [endoplasmic reticulum] + phosphate [endoplasmic reticulum] + KLMA_10386_COP_coated [endoplasmic reticulum]

695. KLMA_10386_COPII_common_ERGLA_Sec12p_Sar1p_Sec23p_Sec24p_Erv29p COPII formation
   KLMA_10386_COP_coated [endoplasmic reticulum] => KLMA 10386 COP coated [cytoplasm]

696. KLMA_10386_COPII_common_ERGLA_Ypt1p_Uso1p_bug1p_Bet3p_Bet5p_Trs20p_Trs23p_Trs31p_Trs33p COPII fusion
   H2O [cytoplasm] + GTP [cytoplasm] + KLMA 10386 COP coated [cytoplasm] => H+ [cytoplasm] + phosphate [cytoplasm] + GDP [cytoplasm] + KLMA_10386[Golgi] [Golgi]

697. KLMA 10394 ERAD misfold sec Kar2p complex
   15 H2O[endoplasmic reticulum] + 15 ATP [endoplasmic reticulum] + KLMA_10394 [endoplasmic reticulum] => 15 H+[endoplasmic reticulum] + 15 phosphate [endoplasmic reticulum] + 15 ADP [endoplasmic reticulum] + KLMA_10394_misf [endoplasmic reticulum]

698. KLMA 10394 cycle accumulation sec acc kar2p complex
   150 H2O[endoplasmic reticulum] + 150 ATP [endoplasmic reticulum] + KLMA_10394_misf2 [endoplasmic reticulum] => 150 H+[endoplasmic reticulum] + 150 phosphate [endoplasmic reticulum] + 150 ADP [endoplasmic reticulum] + KLMA_10394_misfolding_acc [endoplasmic reticulum]

699. KLMA_10394_COPII_TransM_ERGL1B_sec_Sec12p_Sar1p_Sec23p_Sec24p_Bet1p_Bos1p_complex Pre budding complex forming for soluble proteins
   H2O[endoplasmic reticulum] + GTP [endoplasmic reticulum] + KLMA_10394 [endoplasmic reticulum] => H+[endoplasmic reticulum] + GDP [endoplasmic reticulum] + phosphate [endoplasmic reticulum] + KLMA_10394_COP_coated [endoplasmic reticulum]

700. KLMA_10394_COPII_common_ERGLA_Sec12p_Sar1p_Sec23p_Sec24p_Erv29p COPII formation
   KLMA_10394_COP_coated [endoplasmic reticulum] => KLMA 10394 COP coated [cytoplasm]

701. KLMA_10394_COPII_common_ERGLA_Ypt1p_Uso1p_bug1p_Bet3p_Bet5p_Trs20p_Trs23p_Trs31p_Trs33p COPII fusion
   H2O [cytoplasm] + GTP [cytoplasm] + KLMA 10394 COP coated [cytoplasm] => H+ [cytoplasm] + phosphate [cytoplasm] + GDP [cytoplasm] + KLMA_10394[Golgi] [Golgi]

702. KLMA 10402 ERAD misfold sec Kar2p complex
   19 H2O[endoplasmic reticulum] + 19 ATP [endoplasmic reticulum] + KLMA_10402 [endoplasmic reticulum] => 19 H+[endoplasmic reticulum] + 19 phosphate [endoplasmic reticulum] + 19 ADP [endoplasmic reticulum] + KLMA_10402_misf [endoplasmic reticulum]

703. KLMA 10402 cycle accumulation sec acc kar2p complex
   190 H2O[endoplasmic reticulum] + 190 ATP [endoplasmic reticulum] + KLMA_10402_misf2 [endoplasmic reticulum] => 190 H+[endoplasmic reticulum] + 190 phosphate [endoplasmic reticulum] + 190 ADP [endoplasmic reticulum] + KLMA_10402_misfolding_acc [endoplasmic reticulum]

704. KLMA_10402_COPII_TransM_ERGL1B_sec_Sec12p_Sar1p_Sec23p_Sec24p_Bet1p_Bos1p_complex Pre budding complex forming for soluble proteins
   H2O[endoplasmic reticulum] + GTP [endoplasmic reticulum] + KLMA_10402 [endoplasmic reticulum] => H+[endoplasmic reticulum] + GDP [endoplasmic reticulum] + phosphate [endoplasmic reticulum] + KLMA_10402_COP_coated [endoplasmic reticulum]

705. KLMA_10402_COPII_common_ERGLA_Sec12p_Sar1p_Sec23p_Sec24p_Erv29p COPII formation
   KLMA_10402_COP_coated [endoplasmic reticulum] => KLMA 10402 COP coated [cytoplasm]

706. KLMA_10402_COPII_common_ERGLA_Ypt1p_Uso1p_bug1p_Bet3p_Bet5p_Trs20p_Trs23p_Trs31p_Trs33p COPII fusion
   H2O [cytoplasm] + GTP [cytoplasm] + KLMA 10402 COP coated [cytoplasm] => H+ [cytoplasm] + phosphate [cytoplasm] + GDP [cytoplasm] + KLMA_10402[Golgi] [Golgi]

707. KLMA 10475 ERAD misfold sec Kar2p complex
   13 H2O[endoplasmic reticulum] + 13 ATP [endoplasmic reticulum] + KLMA_10475 [endoplasmic reticulum] => 13 H+[endoplasmic reticulum] + 13 phosphate [endoplasmic reticulum] + 13 ADP [endoplasmic reticulum] + KLMA_10475_misf [endoplasmic reticulum]

708. KLMA 10475 cycle accumulation sec acc kar2p complex
   130 H2O[endoplasmic reticulum] + 130 ATP [endoplasmic reticulum] + KLMA_10475_misf2 [endoplasmic reticulum] => 130 H+[endoplasmic reticulum] + 130 phosphate [endoplasmic reticulum] + 130 ADP [endoplasmic reticulum] + KLMA_10475_misfolding_acc [endoplasmic reticulum]

709. KLMA_10475_COPII_TransM_ERGL1B_sec_Sec12p_Sar1p_Sec23p_Sec24p_Bet1p_Bos1p_complex Pre budding complex forming for soluble proteins
   H2O[endoplasmic reticulum] + GTP [endoplasmic reticulum] + KLMA_10475 [endoplasmic reticulum] => H+[endoplasmic reticulum] + GDP [endoplasmic reticulum] + phosphate [endoplasmic reticulum] + KLMA_10475_COP_coated [endoplasmic reticulum]

710. KLMA_10475_COPII_common_ERGLA_Sec12p_Sar1p_Sec23p_Sec24p_Erv29p COPII formation
   KLMA_10475_COP_coated [endoplasmic reticulum] => KLMA 10475 COP coated [cytoplasm]

711. KLMA_10475_COPII_common_ERGLA_Ypt1p_Uso1p_bug1p_Bet3p_Bet5p_Trs20p_Trs23p_Trs31p_Trs33p COPII fusion
   H2O [cytoplasm] + GTP [cytoplasm] + KLMA 10475 COP coated [cytoplasm] => H+ [cytoplasm] + phosphate [cytoplasm] + GDP [cytoplasm] + KLMA_10475[Golgi] [Golgi]

712. KLMA_10498_M9_ER demanosylation_s_ERAD3A_sec_Mns1p_complex
   3 H2O[endoplasmic reticulum] + KLMA_10498_M9_misf_G1 [endoplasmic reticulum] => 3 D-mannose [endoplasmic reticulum] + KLMA_10498_M9_misf_G2 [endoplasmic reticulum]

713. KLMA_10498_M9_ERNG_FL_NG_Htm1p_Pdi1P complex ER demanosylation
   3 H2O[endoplasmic reticulum] + KLMA_10498_M9_misf_G2 [endoplasmic reticulum] => 3 D-mannose [endoplasmic reticulum] + KLMA_10498_M9_misf_G3 [endoplasmic reticulum]

714. KLMA 10498 M9 cycle accumulation sec acc kar2p complex
   140 H2O[endoplasmic reticulum] + 140 ATP [endoplasmic reticulum] + KLMA_10498_M9_misf2 [endoplasmic reticulum] => 140 H+[endoplasmic reticulum] + 140 phosphate [endoplasmic reticulum] + 140 ADP [endoplasmic reticulum] + KLMA_10498_M9_misfolding_acc [endoplasmic reticulum]

715. KLMA 10506 ERAD misfold sec Kar2p complex
   18 H2O[endoplasmic reticulum] + 18 ATP [endoplasmic reticulum] + KLMA_10506 [endoplasmic reticulum] => 18 H+[endoplasmic reticulum] + 18 phosphate [endoplasmic reticulum] + 18 ADP [endoplasmic reticulum] + KLMA_10506_misf [endoplasmic reticulum]

716. KLMA 10506 cycle accumulation sec acc kar2p complex
   180 H2O[endoplasmic reticulum] + 180 ATP [endoplasmic reticulum] + KLMA_10506_misf2 [endoplasmic reticulum] => 180 H+[endoplasmic reticulum] + 180 phosphate [endoplasmic reticulum] + 180 ADP [endoplasmic reticulum] + KLMA_10506_misfolding_acc [endoplasmic reticulum]

717. KLMA_10506_COPII_TransM_ERGL1B_sec_Sec12p_Sar1p_Sec23p_Sec24p_Bet1p_Bos1p_complex Pre budding complex forming for soluble proteins
   H2O[endoplasmic reticulum] + GTP [endoplasmic reticulum] + KLMA_10506 [endoplasmic reticulum] => H+[endoplasmic reticulum] + GDP [endoplasmic reticulum] + phosphate [endoplasmic reticulum] + KLMA_10506_COP_coated [endoplasmic reticulum]

718. KLMA_10506_COPII_common_ERGLA_Sec12p_Sar1p_Sec23p_Sec24p_Erv29p COPII formation
   KLMA_10506_COP_coated [endoplasmic reticulum] => KLMA 10506 COP coated [cytoplasm]

Subsystem: Transport